One subsystem of lane121s003996_shovill (franciscozorrilla/soil_auxo), a genome-scale metabolic model of an organism or community that the file does not name: 31 reactions and 22 genes.
The model file names no subsystems; reactions are grouped by the subsystem or pathway that their identifiers have in BiGG, VMH, KEGG or MetaCyc, so a group may be only a fragment of its pathway.

reaction | equation | compartment | EC | gene rule | PMID
D-alanine-D-alanine ligase (reversible) | 2 D-Alanine + ATP <=> ADP + D-Alanyl-D-alanine + H+ + Phosphate | cytosol | 6.3.2.4 | contig00010_65 | -
UDP-N-acetylmuramoyl-L-alanyl-D-glutamyl-meso-2,6-diaminopimeloyl-D-alanyl-D-alanine synthetase | D-Alanyl-D-alanine + ATP + UDP-N-acetylmuramoyl-L-alanyl-D-gamma-glutamyl-meso-2,6-diaminopimelate => ADP + H+ + Phosphate + UDP-N-acetylmuramoyl-L-alanyl-D-glutamyl-meso-2,6-diaminopimeloyl-D-alanyl-D-alanine | cytosol | 6.3.2.10 | contig00010_66 | -
Phospho-N-acetylmuramoyl-pentapeptide-transferase (meso-2,6-diaminopimelate) | Undecaprenyl phosphate + UDP-N-acetylmuramoyl-L-alanyl-D-glutamyl-meso-2,6-diaminopimeloyl-D-alanyl-D-alanine => Undecaprenyl-diphospho-N-acetylmuramoyl-L-alanyl-D-glutamyl-meso-2,6-diaminopimeloyl-D-alanyl-D-alanine + UMP | cytosol | 2.7.8.13 | contig00003_155 | -
UDP-N-acetylglucosamine-N-acetylmuramyl-(pentapeptide)pyrophosphoryl-undecaprenol N-acetylglucosamine transferase | UDP-N-acetyl-D-glucosamine + Undecaprenyl-diphospho-N-acetylmuramoyl-L-alanyl-D-glutamyl-meso-2,6-diaminopimeloyl-D-alanyl-D-alanine => H+ + Undecaprenyl-diphospho-N-acetylmuramoyl-(N-acetylglucosamine)-L-ala-D-glu-meso-2,6-diaminopimeloyl-D-ala-D-ala + UDP | cytosol | 2.4.1.227 | contig00003_158 | -
Ethanolamine ammonia-lyase | Ethanolamine => Acetaldehyde + Ammonium | cytosol | 4.3.1.7 | - | -
Fatty-acid-CoA thioesterase (dodecanoate) | Dodecanoyl-CoA (n-C12:0CoA) + H2O => CoA + Dodecanoate (n-C12:0) + H+ | cytosol | 3.1.2.2 | - | -
Acyl-[acyl-carrier-protein] synthetase  (n-C12:0) | Acyl carrier protein + ATP + Dodecanoate (n-C12:0) => AMP + Dodecanoyl-ACP (n-C12:0ACP) + Diphosphate | cytosol | 6.2.1. | contig00003_232 | -
Fatty-acid-CoA thioesterase (tetradecanoate) | H2O + Tetradecanoyl-CoA (n-C14:0CoA) => CoA + H+ + Tetradecanoate (n-C14:0) | cytosol | 3.1.2.2 | contig00009_82 | -
Fatty-acid-CoA ligase (tetradecenoate transport via vectoral Co-A coupling) | ATP [cytosol] + CoA [cytosol] + H+ [periplasm] + Tetradecenoate (n-C14:1) [periplasm] => AMP [cytosol] + H+ [cytosol] + Diphosphate [cytosol] + Tetradecenoyl-CoA (n-C14:1CoA) [cytosol] | several | - | - | -
Fatty-acid-CoA thioesterase (tetradecenoate) | H2O + Tetradecenoyl-CoA (n-C14:1CoA) => CoA + H+ + Tetradecenoate (n-C14:1) | cytosol | - | - | -
Acyl-[acyl-carrier-protein] synthetase  (n-C14:1) | Acyl carrier protein + ATP + Tetradecenoate (n-C14:1) => AMP + Diphosphate + Cis-tetradec-7-enoyl-[acyl-carrier protein] (n-C14:1) | cytosol | 6.2.1.20 | contig00003_232 | -
Fatty-acid-CoA ligase (hexadecanoate transport via vectoral Co-A coupling) | ATP [cytosol] + CoA [cytosol] + H+ [periplasm] + Hexadecanoate (n-C16:0) [periplasm] => AMP [cytosol] + H+ [cytosol] + Palmitoyl-CoA (n-C16:0CoA) [cytosol] + Diphosphate [cytosol] | several | - | - | -
Fatty-acid-CoA thioesterase (hexadecanoate) | H2O + Palmitoyl-CoA (n-C16:0CoA) => CoA + H+ + Hexadecanoate (n-C16:0) | cytosol | 3.1.2.2, 3.1.2.22 | contig00009_82 | -
Fatty-acid-CoA ligase (hexadecenoate transport via vectoral Co-A coupling) | ATP [cytosol] + CoA [cytosol] + H+ [periplasm] + Hexadecenoate (n-C16:1) [periplasm] => AMP [cytosol] + H+ [cytosol] + Hexadecenoyl-CoA (n-C16:1CoA) [cytosol] + Diphosphate [cytosol] | several | - | - | -
Fatty-acid-CoA thioesterase (hexadecenoate) | H2O + Hexadecenoyl-CoA (n-C16:1CoA) => CoA + H+ + Hexadecenoate (n-C16:1) | cytosol | - | contig00009_82 | -
Acyl-[acyl-carrier-protein] synthetase  (n-C16:1) | Acyl carrier protein + ATP + Hexadecenoate (n-C16:1) => AMP + Cis-hexadec-9-enoyl-[acyl-carrier protein] (n-C16:1) + Diphosphate | cytosol | - | contig00003_232 | -
Glucosamine-1-phosphate N-acetyltransferase | Acetyl-CoA + D-Glucosamine 1-phosphate => N-Acetyl-D-glucosamine 1-phosphate + CoA + H+ | cytosol | 2.3.1.157, 2.3.1.4 | contig00017_33 | -
UDP-N-acetylglucosamine diphosphorylase | N-Acetyl-D-glucosamine 1-phosphate + H+ + UTP => Diphosphate + UDP-N-acetyl-D-glucosamine | cytosol | 2.7.7.23 | contig00017_33 | -
UDP-N-acetylglucosamine 1-carboxyvinyltransferase | Phosphoenolpyruvate + UDP-N-acetyl-D-glucosamine => Phosphate + UDP-N-acetyl-3-O-(1-carboxyvinyl)-D-glucosamine | cytosol | 2.5.1.7 | contig00001_565 or contig00001_597 | -
UDP-N-acetylenolpyruvoylglucosamine reductase | H+ + NADPH + UDP-N-acetyl-3-O-(1-carboxyvinyl)-D-glucosamine => NADP+ + UDP-N-acetylmuramate | cytosol | 1.3.1.98 | contig00003_159 | -
UDP-N-acetylmuramoyl-L-alanine synthetase | L-Alanine + ATP + UDP-N-acetylmuramate => ADP + H+ + Phosphate + UDP-N-acetylmuramoyl-L-alanine | cytosol | 6.3.2.8 | contig00011_73 | -
UDP-N-acetylmuramoyl-L-alanyl-D-glutamate synthetase | ATP + D-Glutamate + UDP-N-acetylmuramoyl-L-alanine => ADP + H+ + Phosphate + UDP-N-acetylmuramoyl-L-alanyl-D-glutamate | cytosol | 6.3.2.9 | contig00003_156 | -
UDP-N-acetylmuramoyl-L-alanyl-D-glutamyl-meso-2,6-diaminopimelate synthetase | Meso-2,6-Diaminoheptanedioate + ATP + UDP-N-acetylmuramoyl-L-alanyl-D-glutamate => ADP + H+ + Phosphate + UDP-N-acetylmuramoyl-L-alanyl-D-gamma-glutamyl-meso-2,6-diaminopimelate | cytosol | 6.3.2.13 | contig00003_153 | -
UTP-glucose-1-phosphate uridylyltransferase (irreversible) | D-Glucose 1-phosphate + H+ + UTP => Diphosphate + UDPglucose | cytosol | 2.7.7.64, 2.7.7.9 | contig00001_466 or contig00007_180 | -
Glutamine-fructose-6-phosphate transaminase | D-Fructose 6-phosphate + L-Glutamine => D-Glucosamine 6-phosphate + L-Glutamate | cytosol | 2.6.1.16 | contig00005_227 | -
Phosphoglucosamine mutase | D-Glucosamine 1-phosphate <=> D-Glucosamine 6-phosphate | cytosol | 5.4.2.10 | contig00005_228 | -
Glutamate racemase | D-Glutamate <=> L-Glutamate | cytosol | 5.1.1.3 | contig00006_195 | -
Myo-inositol 1-phosphatase | H2O + 1D-myo-Inositol 1-phosphate => Myo-Inositol + Phosphate | cytosol | 3.1.3.25 | contig00003_103 | -
Undecaprenyl-diphosphatase | H2O + Undecaprenyl diphosphate => H+ + Phosphate + Undecaprenyl phosphate | cytosol | - | contig00001_51 or contig00001_539 or contig00007_41 | -
Acyl-[acyl-carrier-protein] synthetase  (n-C8:0) | Acyl carrier protein + ATP + Octanoate (n-C8:0) => AMP + Octanoyl-ACP (n-C8:0ACP) + Diphosphate | cytosol | 6.2.1. | contig00003_232 | -
Fatty-acyl-ACP hydrolase | H2O + Octanoyl-ACP (n-C8:0ACP) => Acyl carrier protein + H+ + Octanoate (n-C8:0) | cytosol | 3.1.2.21 | - | -

Genes: contig00003_232, contig00010_65, contig00009_82, contig00017_33, contig00001_466, contig00007_180, contig00005_227, contig00006_195, contig00003_103, contig00003_155, contig00005_228, contig00003_153, contig00001_565, contig00001_597, contig00003_158, contig00003_156, contig00011_73, contig00003_159, contig00001_51, contig00001_539, contig00007_41, contig00010_66

Subsystem: Cell Envelope Biosynthesis